GCA_000024265.1 (dienerlab/2026_strain_course): tetrapyrrole biosynthesis I (from glutamate)
Organism: an organism or community that the file does not name
6 reactions and 6 genes.

reaction | equation | compartment | EC | gene rule | PMID
rxn00029_c0: 5-aminolevulinate hydro-lyase (adding 5-aminolevulinate and cyclizing; porphobilinogen-forming) | 2 5-Aminolevulinate → 2 H2O + H+ + Porphobilinogen | cytosol | 4.2.1.24 | CP001726_1_2062 | -
rxn00060_c0: porphobilinogen:(4-[2-carboxyethyl]-3-[carboxymethyl]pyrrol-2-yl)methyltransferase (hydrolysing) | H2O + 4 Porphobilinogen → 4 NH3 + Hydroxymethylbilane | cytosol | 2.5.1.61 | CP001726_1_2065 | -
rxn02264_c0: Hydroxymethylbilane hydro-lyase(cyclizing) | Hydroxymethylbilane ⇌ H2O + UroporphyrinogenIII | cytosol | 4.2.1.75 | CP001726_1_2064 | -
rxn01629_c0: (S)-4-Amino-5-oxopentanoate 4,5-aminomutase | 5-Aminolevulinate ⇌ L-Glutamate1-semialdehyde | cytosol | 5.4.3.8 | CP001726_1_2060 | -
rxn06591_c0: L-glutamate-semialdehyde: NADP+ oxidoreductase(L-glutamyl-tRNA(Glu)-forming) | H+ + NADPH + L-Glutamyl-tRNA-Glu → NADP + L-Glutamate1-semialdehyde + tRNA-Glu | cytosol | 1.2.1.70 | CP001726_1_2066 | -
rxn06937_c0: L-Glutamate:tRNA(Glu) ligase (AMP-forming) | ATP + L-Glutamate + tRNA-Glu → PPi + H+ + AMP + L-Glutamyl-tRNA-Glu | cytosol | 6.1.1.17 | CP001726_1_1300 | -